33945.8 (emmamglass/ProbioticsAndWomensHealth): Lipopolysaccharide biosynthesis
Organism: Enterococcus avium
3 reactions and 3 genes.
The model file names no subsystems; reactions are grouped by the subsystem or pathway that their identifiers have in BiGG, VMH, KEGG or MetaCyc, so a group may be only a fragment of its pathway.
Identifiers like lyj:FKV23_08795 are KEGG genes, often of other species, which seem to stand in for this genome's matching genes.

- CTP + KDO -> CMP-KDO + PPi + H+ in the cytosol. CTP:3-deoxy-D-manno-octulosonate cytidylyltransferase (EC 2.7.7.38), encoded by lyj:FKV23_08795.
- kdo2-lipid a + ACP <-> Lauroyl-KDO2-lipid IV(A) + Myristoyl-ACP in the cytosol. Endotoxin Synthesis (myristoyl transferase) (EC 2.3.1.-), encoded by btrh:F543_17070.
- UDP-2,3-bis(3-hydroxytetradecanoyl)glucosamine + Lipid X <-> Lipid A disaccharide + UDP in the cytosol. Udp-2,3-Bis(3-Hydroxytetradecanoyl)Glucosamine:2,3-Bis-(3-Hydroxytetradecanoyl)-Alpha-D-Glucosaminyl-1-Phosphate 2,3-Bis(3-Hydroxytetradecanoyl)-Glucosaminyltransferase (EC 2.4.1.182), encoded by bacc:BRDCF_p905.

Genes: lyj:FKV23_08795, btrh:F543_17070, bacc:BRDCF_p905